One subsystem of bin1 (pavan-kumar-s/community_modelling), a genome-scale metabolic model of an organism or community that the file does not name: 4 reactions and 2 genes.

1. L-threonine acetaldehyde-lyase (glycine-forming), EC 4.1.2.48, 4.1.2.5
   L-Threonine => Acetaldehyde + Glycine  (cytosol)
   Genes: NODE_12_148159_147161
   KEGG R00751; MetaNetX MNXR104833

2. L-Allothreonine acetaldehyde-lyase, EC 4.1.2.48, 4.1.2.5
   L-Allothreonine <=> Acetaldehyde + Glycine  (cytosol)
   Genes: NODE_12_148159_147161
   KEGG R06171; MetaNetX MNXR104834

3. acetaldehyde:NAD+ oxidoreductase (CoA-acetylating), EC 1.2.1.10
   NAD + CoA + Acetaldehyde <=> H+ + NADH + Acetyl-CoA  (cytosol)
   Genes: NODE_1_1559318_1561927
   KEGG R00228; MetaNetX MNXR95210

4. butanal:NAD+ oxidoreductase (CoA-acylating), EC 1.2.1.10
   NAD + CoA + Butanal <=> H+ + NADH + Butyryl-CoA  (cytosol)
   Genes: NODE_1_1559318_1561927
   KEGG R01172; MetaNetX MNXR96320

Subsystem: L-threonine degradation IV